P. pastoris model iMT1026 v3 (Ampholyt/ppa-yli-comparison): Polyphosphate metabolism
Organism: Komagataella phaffii GS115
3 reactions and 4 genes.

- 5 Phosphate + 5 ATP <=> oligophosphate (5-P) + 5 ADP in the vacuole. ATP:oligophosphate phosphotransferase (EC 2.7.4.1), encoded by PAS_chr1-4_0017 or PAS_chr2-2_0420 or PAS_chr2-1_0668.
- 20 oligophosphate (5-P) <=> polyphosphate (100-P) + 20 H2O in the vacuole. Endopolyhosphatase (EC 3.6.1.10), encoded by PAS_chr1-4_0017.
- oligophosphate (5-P) + 4 H2O => 5 Phosphate in the vacuole. Exopolyphosphatase, encoded by PAS_chr2-1_0101.